Glyoxylate and dicarboxylate metabolism in Listeria monocytogenes serotype 4b (strain CLIP80459)
Subsystem of Path2Models BMID000000141847, a genome-scale metabolic model of Listeria monocytogenes serotype 4b (strain CLIP80459). It holds 16 reactions and 18 genes.
The model assigns no subsystems; reactions are grouped by the KEGG pathway of their KEGG reaction, so a group may be only a fragment of its pathway. Arrows are two-way because the pipeline did not curate directions.

- H2O + cis-aconitate(3-) ⇌ isocitrate(3-) in the intracellular. isocitrate hydro-lyase (cis-aconitate-forming) (EC 4.2.1.3), encoded by Lm4b_01652.
- H2O + cis-aconitate(3-) ⇌ citrate in the intracellular. citrate hydro-lyase (cis-aconitate-forming) (EC 4.2.1.3, 4.2.1.4), encoded by Lm4b_01652 or MetaCyc_GJF9_2957_MONOMER.
- H2O + acetyl-CoA(4-) + oxaloacetate ⇌ H(+) + CoA + citrate in the intracellular. acetyl-CoA:oxaloacetate C-acetyltransferase (thioester-hydrolysing) (EC 2.3.3.1, 2.3.3.3, 4.1.3.7), encoded by Lm4b_01578 or MetaCyc_GJF9_2326_MONOMER.
- CoA + acetoacetyl-CoA(4-) ⇌ 2 acetyl-CoA(4-) in the intracellular. Acetyl-CoA:acetyl-CoA C-acetyltransferase (EC 2.3.1.16, 2.3.1.9), encoded by Lm4b_01423.
- H(+) + L-glutamine zwitterion + ADP + phosphate ⇌ NH4(+) + ATP + L-glutamate in the intracellular. L-Glutamate:ammonia ligase (ADP-forming) (EC 6.3.1.2), encoded by Lm4b_01308.
- 2 H(+) + 2 reduced ferredoxin + 2-oxoglutarate + L-glutamine zwitterion ⇌ 2 oxidized ferredoxin + 2 L-glutamate in the intracellular. L-glutamate:ferredoxin oxidoreductase (transaminating) (EC 1.4.7.1), encoded by MetaCyc_GJF9_2607_MONOMER.
- glycine + (6S)-5,6,7,8-tetrahydrofolate + NAD(+) ⇌ NADH(2-) + CO(2) + NH4(+) + (6R)-5,10-methylenetetrahydrofolate in the intracellular. glycine synthase (EC 1.4.4.2, 1.8.1.4, 2.1.2.10), encoded by Lm4b_02393 or Lm4b_01356 or MetaCyc_GJF9_2016_MONOMER.
- formate + NAD(+) ⇌ NADH(2-) + CO(2) in the intracellular. Formate:NAD+ oxidoreductase (EC 1.2.1.2), encoded by Lm4b_02553.
- H(+) + NADH(2-) + oxaloacetate ⇌ NAD(+) + (S)-malate in the intracellular. (S)-malate:NAD+ oxidoreductase (EC 1.1.1.299, 1.1.1.37, 1.1.1.38), encoded by MetaCyc_GJF9_2285_MONOMER.
- H(+) + NADH(2-) + 3-hydroxypyruvate ⇌ D-glycerate + NAD(+) in the intracellular. D-Glycerate:NAD+ 2-oxidoreductase (EC 1.1.1.26, 1.1.1.29, 1.1.1.79, 1.1.1.81), encoded by MetaCyc_GJF9_2531_MONOMER.
- H(+) + 3-phospho-D-glycerate + ADP ⇌ D-glycerate + ATP in the intracellular. ATP:(R)-glycerate 3-phosphotransferase (EC 2.7.1.31), encoded by Lm4b_02710 or Lm4b_02805.
- (6R)-5,10-methylenetetrahydrofolate + H2O + glycine ⇌ L-serine + (6S)-5,6,7,8-tetrahydrofolate in the intracellular. 5,10-Methylenetetrahydrofolate:glycine hydroxymethyltransferase (EC 2.1.2.1), encoded by Lm4b_02508 or Lm4b_01356.
- L-serine + glyoxylate ⇌ glycine + 3-hydroxypyruvate in the intracellular. L-Serine:glyoxylate aminotransferase (EC 2.6.1.45), encoded by Lm4b_02508.
- H2O + 10-formyltetrahydrofolate(2-) ⇌ H(+) + formate + (6S)-5,6,7,8-tetrahydrofolate in the intracellular. 10-Formyltetrahydrofolate amidohydrolase (EC 3.5.1.10), no gene assigned.
- H2O + N-formyl-L-methioninate ⇌ formate + L-methionine zwitterion in the intracellular. N-Formyl-L-methionine amidohydrolase (EC 3.5.1.31), encoded by MetaCyc_GJF9_1907_MONOMER.
- 2 H2O + dioxygen ⇌ 2 hydrogen peroxide in the intracellular. hydrogen-peroxide:hydrogen-peroxide oxidoreductase (EC 1.11.1.21, 1.11.1.6), encoded by Lm4b_02761.

Genes: Lm4b_01652, MetaCyc_GJF9_2957_MONOMER, Lm4b_01578, MetaCyc_GJF9_2326_MONOMER, Lm4b_01423, Lm4b_01308, Lm4b_02710, Lm4b_02805, Lm4b_02508, Lm4b_01356, Lm4b_02553, Lm4b_02393, MetaCyc_GJF9_2016_MONOMER, Lm4b_02761, MetaCyc_GJF9_1907_MONOMER, MetaCyc_GJF9_2285_MONOMER, MetaCyc_GJF9_2607_MONOMER, MetaCyc_GJF9_2531_MONOMER